Cardiolipin Biosynthesis CL(8:0/a-15:0/i-15:0/18:0) (PW573905)

Organism: Bos taurus
Category: Metabolic
Propagated by homology from PW365111

Description
Cardiolipin (CL) is an important component of the inner mitochondrial membrane where it constitutes about 20% of the total lipid composition. It is essential for the optimal function of numerous enzymes that are involved in mitochondrial energy metabolism (Wikipedia). Cardiolipin biosynthesis occurs mainly in the mitochondria, but there also exists an alternative synthesis route for CDP-diacylglycerol that takes place in the endoplasmic reticulum. This second route may supplement this pathway. All membrane-localized enzymes are coloured dark green in the image. First, dihydroxyacetone phosphate (or glycerone phosphate) from glycolysis is used by the cytosolic enzyme glycerol-3-phosphate dehydrogenase [NAD(+)] to synthesize sn-glycerol 3-phosphate. Second, the mitochondrial outer membrane enzyme glycerol-3-phosphate acyltransferase esterifies an acyl-group to the sn-1 position of sn-glycerol 3-phosphate to form 1-acyl-sn-glycerol 3-phosphate (lysophosphatidic acid or LPA). Third, the enzyme 1-acyl-sn-glycerol-3-phosphate acyltransferase converts LPA into phosphatidic acid (PA or 1,2-diacyl-sn-glycerol 3-phosphate) by esterifying an acyl-group to the sn-2 position of the glycerol backbone. PA is then transferred to the inner mitochondrial membrane to continue cardiolipin synthesis. Fourth, magnesium-dependent phosphatidate cytidylyltransferase catalyzes the conversion of PA into CDP-diacylglycerol. Fifth, CDP-diacylglycerol--glycerol-3-phosphate 3-phosphatidyltransferase synthesizes phosphatidylglycerophosphate (PGP). Sixth, phosphatidylglycerophosphatase and protein-tyrosine phosphatase dephosphorylates PGP to form phosphatidylglycerol (PG). Last, cardiolipin synthase catalyzes the synthesis of cardiolipin by transferring a phosphatidyl group from a second CDP-diacylglycerol to PG. It requires a divalent metal cation cofactor.

Reactions among these elements
1. Dihydroxyacetone phosphate + NADH => Glycerol 3-phosphate + NAD; catalysed by Glycerol-3-phosphate dehydrogenase [NAD(+)], cytoplasmic (GPD1)
2. Octanoyl-CoA + Glycerol 3-phosphate => Coenzyme A + LysoPA(8:0/0:0); catalysed by Glycerol-3-phosphate acyltransferase (GNPAT)
3. LysoPA(8:0/0:0) + Anteisopentadecanoyl-CoA => Coenzyme A + PA(8:0/a-15:0); catalysed by 1-Acyl-sn-glycerol-3-phosphate acyltransferase epsilon

Proteins
Glycerol-3-phosphate dehydrogenase [NAD(+)], cytoplasmic (GPD1, Q5EA88); Glycerol-3-phosphate dehydrogenase [NAD(+)], cytoplasmic (GPD1, Q2HJE6); Phosphatidate cytidylyltransferase 2 (CDS2, A0JNC1); CDP-diacylglycerol--glycerol-3-phosphate 3-phosphatidyltransferase, mitochondrial (PGS1, Q2KJ28); Glycerol-3-phosphate acyltransferase; 1-Acyl-sn-glycerol-3-phosphate acyltransferase epsilon; Phosphatidylglycerophosphatase and protein-tyrosine phosphatase 1; Cardiolipin synthase

Genes in the diagram
GPAM, AGPAT4, PTPMT1, CRLS1

Metabolites
Anteisopentadecanoyl-CoA; Coenzyme A; Cytidine monophosphate; Cytidine triphosphate; Dihydroxyacetone phosphate; Glycerol 3-phosphate; Hydrogen Ion; LysoPA(8:0/0:0); NAD; NADH; Octanoyl-CoA; PA(8:0/a-15:0); PG(16:0/16:0); Phosphate; Pyrophosphate; Water